Metabolite Repair in an organism or community that the file does not name
Subsystem of SRR9274592.asm1 (Gibbons-Lab/2021_microbiome_course_data), a genome-scale metabolic model of an organism or community that the file does not name. It holds 8 reactions and 2 genes.
The model file names no subsystems; reactions are grouped by the subsystem or pathway that their identifiers have in BiGG, VMH, KEGG or MetaCyc, so a group may be only a fragment of its pathway.

reaction | equation | compartment | EC | gene rule | PMID
NADH hydratase | H2O + NADH -> (R)-NADHX | cytosol | - | k141_22_65 (can also be spontaneous) | -
NADHX epimerase | Adenosine 5'-(3-{5-[(2S)-5-carbamoyl-2-hydroxy-3,4-dihydropyridin-1-yl]-5-deoxy-?-D-ribofuranosyl} dihydrogen diphosphate) <-> (R)-NADHX | cytosol | - | k141_144_42 | -
NADH hydratase | H2O + NADH -> Adenosine 5'-(3-{5-[(2S)-5-carbamoyl-2-hydroxy-3,4-dihydropyridin-1-yl]-5-deoxy-?-D-ribofuranosyl} dihydrogen diphosphate) | cytosol | - | k141_22_65 (can also be spontaneous) | -
NADHX dehydratase | ADP + Adenosine 5'-(3-{5-[(2S)-5-carbamoyl-2-hydroxy-3,4-dihydropyridin-1-yl]-5-deoxy-?-D-ribofuranosyl} dihydrogen diphosphate) -> AMP + H+ + NADH + Phosphate | cytosol | - | k141_144_42 | -
NADPH hydratase | H2O + NADPH -> (R)-NADPHX | cytosol | - | k141_22_65 (can also be spontaneous) | -
NADPHX epimerase | (R)-NADPHX <-> (S)-NADPHX | cytosol | - | k141_144_42 | -
NADPHX dehydratase | ADP + (S)-NADPHX -> AMP + H+ + NADPH + Phosphate | cytosol | - | k141_144_42 | -
NADPH hydratase | H2O + NADPH -> (S)-NADPHX | cytosol | - | k141_22_65 (can also be spontaneous) | -

Genes: k141_22_65, k141_144_42